One subsystem of paralleltestYl (jdtibochab/sensitivityAnalysis), a genome-scale metabolic model of Yarrowia lipolytica CLIB122: 3 reactions.

1. bicarbonate formation
   H2O + CO2 <-> H+ + Bicarbonate  (mitochondrion)

2. bicarbonate formation
   H2O + CO2 <-> H+ + Bicarbonate  (cytosol)

3. bicarbonate formation
   H2O + CO2 -> H+ + Bicarbonate  (extracellular space) Closed in the default model.

Subsystem: Nitrogen metabolism